One subsystem of Alcanivorax-pacificus (paromita98/RECONSTRUCTION-OF-GENOME-SCALE-METABOLIC-MODEL), a genome-scale metabolic model of Isoalcanivorax pacificus: 6 reactions and 3 genes.

- O2 + NADPH + L-Lysine → H2O + NADP + N6-Hydroxy-L-lysine in the cytosol. L-lysine,NADPH:oxygen oxidoreductase (6-hydroxylating) (EC 1.14.13.59, 1.13.12.10), no gene assigned. KEGG R00448; MetaNetX MNXR106536.
- Malonyl-CoA + ACP → CoA + Malonyl-acyl-carrierprotein- in the cytosol. Malonyl-CoA:[acyl-carrier-protein] S-malonyltransferase (EC 2.3.1.86), encoded by NZ_CP004387_1_1498145_1499656 or NZ_CP004387_1_2578796_2577306 or NZ_CP004387_1_4140380_4138749. KEGG R01626; MetaNetX MNXR101421.
- ATP + ACP + Myristic acid → PPi + H+ + AMP + Myristoyl-ACP in the cytosol. myristate-[acyl-carrier-protein] ligase (EC 6.2.1.20), no gene assigned. MetaNetX MNXR117985.
- ATP + ACP + ddca → PPi + H+ + AMP + Dodecanoyl-ACP in the cytosol. laurate-[acyl-carrier-protein] ligase (EC 6.2.1.20), no gene assigned. MetaNetX MNXR117984.
- ATP + ACP + Decanoate → PPi + H+ + AMP + Decanoyl-ACP in the cytosol. acyl-[acyl-carrier-protein] synthetase  (n-C10:0) (EC 6.2.1.20), no gene assigned.
- ATP + ACP + octanoate → PPi + H+ + AMP + Octanoyl-ACP in the cytosol. acyl-[acyl-carrier-protein] synthetase  (n-C8:0) (EC 6.2.1.20), no gene assigned. MetaNetX MNXR121825.

Subsystem: mycobactin biosynthesis